Oleispira_sp_MAG_04_testmultiplegenomes (TheMEMOLab/SalmonMicrobialGenomeAtlas_SMGA): Peptidoglycan biosynthesis
Organism: an organism or community that the file does not name
7 reactions and 5 genes.
The model file names no subsystems; reactions are grouped by the subsystem or pathway that their identifiers have in BiGG, VMH, KEGG or MetaCyc, so a group may be only a fragment of its pathway.

reaction | equation | compartment | EC | gene rule | PMID
UDP N acetylmuramoyl L alanyl D glutamyl L lysine alanyl D alanine | ATP + D-Alanyl-D-alanine + UDP-N-acetylmuramoyl-L-alanyl-gamma-D-glutamyl-L-lysine → H+ + ADP + Phosphate + UDP-N-acetylmuramoyl-L-alanyl-gamma-D-glutamyl-L-lysyl-D-alanyl-D-alanine | cytosol | 6.3.2.10 | Oleispira_sp._MAG_04__testmultiplegenomes.RAST.CDS.2828 | -
UDPMurAcoyl L Ala D gamma Glu L Lys D Ala D Ala undecaprenyl phosphate phospho N acetylmuramoyl pentapeptide transferase | UDP-N-acetylmuramoyl-L-alanyl-gamma-D-glutamyl-L-lysyl-D-alanyl-D-alanine + Undecaprenyl phosphate ⇌ UMP + Undecaprenyl-diphospho-N-acetylmuramoyl-L-alanyl-gamma-D-glutamyl-L-lysyl-D-alanyl-D-alanine | cytosol | 2.7.8.13 | Oleispira_sp._MAG_04__testmultiplegenomes.RAST.CDS.2827 | -
UDP N acetyl D glucosamine N acetyl alpha D muramyloyl L Ala gamma D Glu L Lys D Ala D Ala diphosphoundecaprenol 4 beta N acetylglucosaminlytransferase | UDP-N-acetyl-D-glucosamine + Undecaprenyl-diphospho-N-acetylmuramoyl-L-alanyl-gamma-D-glutamyl-L-lysyl-D-alanyl-D-alanine ⇌ UDP + Undecaprenyl-diphospho-N-acetylmuramoyl-(N-acetylglucosamine)-L-alanyl-gamma-D-glutamyl-L-lysyl-D-alanyl-D-alanine | cytosol | 2.4.1.227 | Oleispira_sp._MAG_04__testmultiplegenomes.RAST.CDS.2824 | -
Undecaprenyl diphospho N acetylmuramoyl N acetylglucosamine L alanyl gamma D glutamyl L lysyl D alanyl D alanine ammonia ligase ADP forming | ATP + Ammonium + Undecaprenyl-diphospho-N-acetylmuramoyl-(N-acetylglucosamine)-L-alanyl-gamma-D-glutamyl-L-lysyl-D-alanyl-D-alanine → H+ + ADP + Phosphate + Undecaprenyl-diphospho-N-acetylmuramoyl-(N-acetylglucosamine)-L-alanyl-D-isoglutaminyl-L-lysyl-D-alanyl-D-alanine | cytosol | 6.3.5.- | Oleispira_sp._MAG_04__testmultiplegenomes.RAST.CDS.3112 | -
UDP N acetylmuramoyl L alanyl gamma D glutamyl meso 2 6 diaminopimeloyl D alanyl D alanine undecaprenyl phosphate phospho N acetylmuramoyl pentapeptide transferase | UDP-N-acetylmuramoyl-L-alanyl-D-glutamyl-meso-2,6-diaminopimeloyl-D-alanyl-D-alanine + Undecaprenyl phosphate ⇌ UMP + Undecaprenyl-diphospho-N-acetylmuramoyl-L-alanyl-D-glutamyl-meso-2,6-diaminopimeloyl-D-alanyl-D-alanine | cytosol | 2.7.8.13 | Oleispira_sp._MAG_04__testmultiplegenomes.RAST.CDS.2827 | -
UDP N acetyl D glucosamine undecaprenyl diphospho N acetylmuramoyl L alanyl gamma D glutamyl meso 2 6 diaminopimeloyl D alanyl D alanine 4 beta N acetylglucosaminlytransferase | UDP-N-acetyl-D-glucosamine + Undecaprenyl-diphospho-N-acetylmuramoyl-L-alanyl-D-glutamyl-meso-2,6-diaminopimeloyl-D-alanyl-D-alanine ⇌ UDP + Undecaprenyl-diphospho-N-acetylmuramoyl-(N-acetylglucosamine)-L-ala-D-glu-meso-2,6-diaminopimeloyl-D-ala-D-ala | cytosol | 2.4.1.227 | Oleispira_sp._MAG_04__testmultiplegenomes.RAST.CDS.2824 | -
undecaprenyl diphosphate phosphohydrolase | H2O + Undecaprenyl diphosphate → 2 H+ + Phosphate + Undecaprenyl phosphate | cytosol | 3.6.1.27 | Oleispira_sp._MAG_04__testmultiplegenomes.RAST.CDS.3345 | -